Biosynthesis of various alkaloids - Burkholderia cenocepacia DDS 22E-1
KEGG pathway bcen00996
Organism: Burkholderia cenocepacia DDS 22E-1 (Prokaryotes > Bacteria > Betaproteobacteria > Burkholderia)
The steps and any description are KEGG's general ones. This genome's genes are matched to them by orthology.
Class: Metabolism > Biosynthesis of other secondary metabolites

Reactions:
  Feruloyl-CoA => 4-Hydroxy-3-methoxyphenyl-beta-hydroxypropanoyl-CoA. Feruloyl-CoA + H2O <=> 4-Hydroxy-3-methoxyphenyl-beta-hydroxypropanoyl-CoA (R05772, EC 4.1.2.61). Catalysed by feruloyl-CoA hydratase/lyase: DM39_5052.
  4-Hydroxy-3-methoxyphenyl-beta-hydroxypropanoyl-CoA <=> 4-Hydroxy-3-methoxy-benzaldehyde + Acetyl-CoA (R05773, EC 4.1.2.61). Catalysed by feruloyl-CoA hydratase/lyase: DM39_5052.
